One subsystem of AGORA2 Burkholderia cenocepacia HI2424, a genome-scale metabolic model of Burkholderia cenocepacia HI2424, version 2.01: 9 reactions and 21 genes.

- 2 ATP + L-glutamine + H2O + Bicarbonate → 2 ADP + Carbamoyl phosphate + L-glutamate + 2 H+ + phosphate in the cytosol. Carbamoyl-Phosphate Synthase (Glutamine-Hydrolysing) (EC 6.3.5.5), encoded by 331272.8.1299_4.peg or 331272.8.1301_1.peg.
- L-aspartate + Carbamoyl phosphate → N-Carbamoyl-L-aspartate + H+ + phosphate in the cytosol. aspartate carbamoyltransferase (EC 2.1.3.2), encoded by 331272.8.4944_5.peg or 331272.8.869_5.peg.
- (S)-dihydroorotate + H2O ⇌ N-Carbamoyl-L-aspartate + H+ in the cytosol. Dihydroorotase (EC 3.5.2.3), encoded by 331272.8.5468_6.peg or 331272.8.672_6.peg or 331272.8.870_6.peg.
- ATP + L-glutamine + H2O + UTP → ADP + CTP + L-glutamate + 2 H+ + phosphate in the cytosol. CTP Synthase (Glutamine) (EC 6.3.4.2), encoded by 331272.8.2147_19.peg.
- (S)-dihydroorotate + Ubiquinone-8 → Orotate + Ubiquinol-8 in the cytosol. dihydoorotic acid dehydrogenase (quinone8) (EC 1.3.5.2), encoded by 331272.8.1565_7.peg.
- Orotate + 5-Phospho-alpha-D-ribose 1-diphosphate → Orotidine 5-phosphate + Diphosphate in the cytosol. Orotidine-5-phosphate pyrophosphate phosphoribosyltransferase (EC 2.4.2.10), encoded by 331272.8.310_13.peg.
- H+ + Orotidine 5-phosphate → CO2 + UMP in the cytosol. Orotidine-5-Phosphate Decarboxylase (EC 4.1.1.23), encoded by 331272.8.619_14.peg.
- (S)-dihydroorotate + Menaquinone 8 → Menaquinol 8 + Orotate in the cytosol. dihydroorotic acid (menaquinone-8) (EC 1.3.5.2), encoded by 331272.8.1565_7.peg.
- alpha-D-Ribose 5-phosphate + uracil ⇌ H2O + Pseudouridine 5-phosphate in the cytosol. yUMP synthetase (EC 4.2.1.70), encoded by (BCEN2424_RS07435 and (BCEN2424_RS19615 or BCEN2424_RS10035)) or (BCEN2424_RS12635 and unknown gene and (BCEN2424_RS05525 or WP_011544930.1) and BCEN2424_RS12440 and (WP_006478695.1 or BCEN2424_RS08870) and BCEN2424_RS07410).

Genes: 331272.8.4944_5.peg, 331272.8.869_5.peg, 331272.8.1299_4.peg, 331272.8.1301_1.peg, 331272.8.2147_19.peg, 331272.8.1565_7.peg, 331272.8.5468_6.peg, 331272.8.672_6.peg, 331272.8.870_6.peg, 331272.8.619_14.peg, 331272.8.310_13.peg, BCEN2424_RS07435, BCEN2424_RS19615, BCEN2424_RS10035, BCEN2424_RS12635, BCEN2424_RS05525, WP_011544930.1, BCEN2424_RS12440, WP_006478695.1, BCEN2424_RS08870, BCEN2424_RS07410

Subsystem: Pyrimidine synthesis